GCA_014131695.1 (dienerlab/2026_strain_course): ppGpp biosynthesis
Organism: an organism or community that the file does not name
15 reactions and 1 gene.

1. ATP:2'-deoxy-5-hydroxymethylcytidine-5'-diphosphate phosphotransferase (rxn00107_c0), EC 2.7.4.6
   ATP + 2'-Deoxy-5-hydroxymethylcytidine-5'-diphosphate <=> ADP + 2'-Deoxy-5-hydroxymethylcytidine-5'-triphosphate  (cytosol)
   KEGG R00139; MetaNetX MNXR106405

2. ATP:UDP phosphotransferase (rxn00117_c0), EC 2.7.4.6
   ATP + UDP <=> ADP + UTP  (cytosol)
   KEGG R00156; MetaNetX MNXR101935

3. ATP:GDP phosphotransferase (rxn00237_c0), EC 2.7.4.6
   ATP + GDP <=> ADP + GTP  (cytosol)
   KEGG R00330; MetaNetX MNXR96119

4. ATP:nucleoside-diphosphate phosphotransferase (rxn00238_c0), EC 2.7.4.6
   ATP + NDP <=> ADP + NTP  (cytosol)
   KEGG R00331; MetaNetX MNXR106478

5. ATP:GTP 3'-diphosphotransferase (rxn00303_c0), EC 2.7.6.5
   ATP + GTP => 2 H+ + AMP + Guanosine 5'-triphosphate,3'-diphosphate  (cytosol)
   Genes: CP036346_1_1417
   KEGG R00429; MetaNetX MNXR100457

6. ATP:CDP phosphotransferase (rxn00409_c0), EC 2.7.4.6
   ATP + CDP <=> ADP + CTP  (cytosol)
   KEGG R00570; MetaNetX MNXR101936

7. ATP:IDP phosphotransferase (rxn00515_c0), EC 2.7.4.6
   ATP + IDP <=> ADP + ITP  (cytosol)
   KEGG R00722; MetaNetX MNXR101941

8. ATP:dADP phosphotransferase (rxn00839_c0), EC 2.7.4.6
   ATP + dADP <=> ADP + dATP  (cytosol)
   KEGG R01137; MetaNetX MNXR101940

9. ATP:dGDP phosphotransferase (rxn01353_c0), EC 2.7.4.6
   ATP + dGDP <=> ADP + dGTP  (cytosol)
   KEGG R01857; MetaNetX MNXR96118

10. ATP:dTDP phosphotransferase (rxn01512_c0), EC 2.7.4.6
   ATP + dTDP <=> ADP + TTP  (cytosol)
   KEGG R02093; MetaNetX MNXR101937

11. ATP:dCDP phosphotransferase (rxn01673_c0), EC 2.7.4.6
   ATP + dCDP <=> ADP + dCTP  (cytosol)
   KEGG R02326; MetaNetX MNXR101939

12. ATP:dUDP phosphotransferase (rxn01678_c0), EC 2.7.4.6
   ATP + dUDP <=> ADP + dUTP  (cytosol)
   KEGG R02331; MetaNetX MNXR101938

13. ATP:dIDP phosphotransferase (rxn02517_c0), EC 2.7.4.6
   ATP + dIDP <=> ADP + dITP  (cytosol)
   KEGG R03530; MetaNetX MNXR101934

14. GDP diphosphokinase (rxn08598_c0), EC 2.7.6.5
   ATP + GDP => 2 H+ + AMP + Guanosine 3',5'-bis(diphosphate)  (cytosol)
   Genes: CP036346_1_1417
   MetaNetX MNXR100088

15. guanosine-3',5'-bis(diphosphate) 3'-diphosphohydrolase (rxn00242_c0), EC 3.1.7.2
   H2O + Guanosine 3',5'-bis(diphosphate) => PPi + GDP  (cytosol)
   Genes: CP036346_1_1417
   KEGG R00336; MetaNetX MNXR103109